Pathway: Nucleotide metabolism - Staphylococcus aureus Bmb9393 (MRSA)
KEGG pathway saur01232
Organism: Staphylococcus aureus Bmb9393 (MRSA) (Prokaryotes > Bacteria > Bacilli > Staphylococcus)
Genes are placed on KEGG's reference pathway by orthology. The organism may not use every step.
Class: Pathway map

## Deoxyribonucleotide biosynthesis, ADP/GDP/CDP/UDP => dATP/dGTP/dCTP/dUTP (module M00053, complete in this genome)
1. ADP => dADP. dADP + Thioredoxin disulfide + H2O <=> Thioredoxin + ADP (R02017, EC 1.17.4.1). Catalysed by ribonucleoside-diphosphate reductase alpha chain: SABB_06085; ribonucleoside-diphosphate reductase beta chain: nrdF (SABB_00782).
2. dADP <=> dATP. ATP + dADP <=> ADP + dATP (R01137, EC 2.7.4.6). Catalysed by nucleoside-diphosphate kinase: ndk (SABB_00048).
3. New starting compound: GDP => dGDP. dGDP + Thioredoxin disulfide + H2O <=> GDP + Thioredoxin (R02019, EC 1.17.4.1). Catalysed by ribonucleoside-diphosphate reductase alpha chain: SABB_06085; ribonucleoside-diphosphate reductase beta chain: nrdF.
4. dGDP <=> dGTP. ATP + dGDP <=> ADP + dGTP (R01857, EC 2.7.4.6). Catalysed by nucleoside-diphosphate kinase: ndk.
5. New starting compound: CDP => dCDP. dCDP + Thioredoxin disulfide + H2O <=> Thioredoxin + CDP (R02024, EC 1.17.4.1). Catalysed by ribonucleoside-diphosphate reductase alpha chain: SABB_06085; ribonucleoside-diphosphate reductase beta chain: nrdF.
6. dCDP <=> dCTP. ATP + dCDP <=> ADP + dCTP (R02326, EC 2.7.4.6). Catalysed by nucleoside-diphosphate kinase: ndk.
7. New starting compound: UDP <=> dUDP. dUDP + Thioredoxin disulfide + H2O <=> Thioredoxin + UDP (R02018, EC 1.17.4.1). Catalysed by ribonucleoside-diphosphate reductase alpha chain: SABB_06085; ribonucleoside-diphosphate reductase beta chain: nrdF.
8. dUDP <=> dUTP. ATP + dUDP <=> ADP + dUTP (R02331, EC 2.7.4.6). Catalysed by nucleoside-diphosphate kinase: ndk.

## Pyrimidine deoxyribonucleotide biosynthesis, UDP => dTTP (module M00938, complete in this genome)
1. UDP <=> dUDP. Reaction R02018 (SABB_06085, nrdF), as in step 7 of module M00053.
2. dUDP <=> dUTP. Reaction R02331 (ndk), as in step 8 of module M00053.
3. dUTP => dUMP. dUTP + H2O <=> dUMP + Diphosphate (R02100, EC 3.6.1.23). Catalysed by dUTP diphosphatase: SABB_05352, SABB_06155.
4. dUMP => dTMP. dUMP + 5,10-Methylenetetrahydrofolate <=> Dihydrofolate + dTMP (R02101, EC 2.1.1.45). Catalysed by thymidylate synthase: thyA (SABB_00086).
5. dTMP => dTDP. ATP + dTMP <=> ADP + dTDP (R02094, EC 2.7.4.9). Catalysed by dTMP kinase: tmk (SABB_02537).
6. dTDP <=> dTTP. ATP + dTDP <=> ADP + dTTP (R02093, EC 2.7.4.6). Catalysed by nucleoside-diphosphate kinase: ndk.

## Guanine ribonucleotide biosynthesis, IMP => GDP,GTP (module M00050, complete in this genome)
1. IMP => Xanthosine 5'-phosphate. IMP + NAD+ + H2O <=> Xanthosine 5'-phosphate + NADH + H+ (R01130, EC 1.1.1.205). Catalysed by IMP dehydrogenase: guaB (SABB_02243).
2. Xanthosine 5'-phosphate => GMP. ATP + Xanthosine 5'-phosphate + Ammonia <=> AMP + Diphosphate + GMP (R01230, EC 6.3.5.2). Catalysed by GMP synthase (glutamine-hydrolysing): guaA (SABB_02242). Alternatively: ATP + Xanthosine 5'-phosphate + L-Glutamine + H2O <=> AMP + Diphosphate + GMP + L-Glutamate (R01231, EC 6.3.5.2). Catalysed by GMP synthase (glutamine-hydrolysing): guaA.
3. GMP <=> GDP. ATP + GMP <=> ADP + GDP (R00332, EC 2.7.4.8). Catalysed by guanylate kinase: gmk (SABB_00296).
4. GDP <=> GTP. ATP + GDP <=> ADP + GTP (R00330, EC 2.7.4.6). Catalysed by nucleoside-diphosphate kinase: ndk.

## Pyrimidine ribonucleotide biosynthesis, UMP => UDP/UTP,CDP/CTP (module M00052, complete in this genome)
1. UMP <=> UDP. ATP + UMP <=> ADP + UDP (R00158, EC 2.7.4.22). Catalysed by uridylate kinase: pyrH (SABB_02814).
2. UDP <=> UTP. ATP + UDP <=> ADP + UTP (R00156, EC 2.7.4.6). Catalysed by nucleoside-diphosphate kinase: ndk.
3. UTP => CTP. ATP + UTP + Ammonia <=> ADP + Orthophosphate + CTP (R00571, EC 6.3.4.2). Catalysed by CTP synthase: pyrG (SABB_02452). Alternatively: ATP + UTP + L-Glutamine + H2O <=> ADP + Orthophosphate + CTP + L-Glutamate (R00573, EC 6.3.4.2). Catalysed by CTP synthase: pyrG.
4. CTP <=> CDP. ATP + CDP <=> ADP + CTP (R00570, EC 2.7.4.6). Catalysed by nucleoside-diphosphate kinase: ndk.

## Adenine ribonucleotide biosynthesis, IMP => ADP,ATP (module M00049, complete in this genome)
1. IMP => N6-(1,2-Dicarboxyethyl)-AMP. GTP + IMP + L-Aspartate <=> GDP + Orthophosphate + N6-(1,2-Dicarboxyethyl)-AMP (R01135, EC 6.3.4.4). Catalysed by adenylosuccinate synthase: purA (SABB_02138).
2. N6-(1,2-Dicarboxyethyl)-AMP => AMP. N6-(1,2-Dicarboxyethyl)-AMP <=> Fumarate + AMP (R01083, EC 4.3.2.2). Catalysed by adenylosuccinate lyase: purB (SABB_02333).
3. AMP <=> ADP. ATP + AMP <=> 2 ADP (R00127, EC 2.7.4.3). Catalysed by adenylate kinase: adk (SABB_05418).
4. ADP <=> ATP. ATP + NDP <=> ADP + Nucleoside triphosphate (R00331, EC 2.7.4.6). Catalysed by nucleoside-diphosphate kinase: ndk.

## Further reactions
* Adenosine => Inosine. Adenosine + H2O <=> Inosine + Ammonia (R01560, EC 3.5.4.4). Catalysed by purine-nucleoside/S-methyl-5'-thioadenosine phosphorylase / adenosine deaminase: SABB_00317.
* Inosine <=> Hypoxanthine. Inosine + Orthophosphate <=> Hypoxanthine + alpha-D-Ribose 1-phosphate (R01863, EC 2.4.2.1). Catalysed by purine-nucleoside phosphorylase: deoD (SABB_01705), SABB_02463; purine-nucleoside/S-methyl-5'-thioadenosine phosphorylase / adenosine deaminase: SABB_00317.
* Guanosine <=> Guanine. Guanosine + Orthophosphate <=> Guanine + alpha-D-Ribose 1-phosphate (R02147, EC 2.4.2.1). Catalysed by purine-nucleoside phosphorylase: deoD, SABB_02463; purine-nucleoside/S-methyl-5'-thioadenosine phosphorylase / adenosine deaminase: SABB_00317.
* Adenine <=> AMP. AMP + Diphosphate <=> Adenine + 5-Phospho-alpha-D-ribose 1-diphosphate (R00190, EC 2.4.2.7). Catalysed by adenine phosphoribosyltransferase: apt (SABB_00551).
* Hypoxanthine => IMP. IMP + Diphosphate <=> Hypoxanthine + 5-Phospho-alpha-D-ribose 1-diphosphate (R01132, EC 2.4.2.8). Catalysed by hypoxanthine phosphoribosyltransferase: hpt (SABB_02565).
* GMP => IMP. IMP + Ammonia + NADP+ <=> GMP + NADPH + H+ (R01134, EC 1.7.1.7). Catalysed by GMP reductase: guaC (SABB_02805).
* Deoxyguanosine => dGMP. ATP + Deoxyguanosine <=> ADP + dGMP (R01967, EC 2.7.1.113). Catalysed by deoxyguanosine kinase: dgk (SABB_00608).
* Deoxyguanosine <=> Guanine. Deoxyguanosine + Orthophosphate <=> Guanine + 2-Deoxy-D-ribose 1-phosphate (R01969, EC 2.4.2.1). Catalysed by purine-nucleoside phosphorylase: deoD, SABB_02463.
* Guanine => GMP. GMP + Diphosphate <=> Guanine + 5-Phospho-alpha-D-ribose 1-diphosphate (R01229, EC 2.4.2.22, 2.4.2.8). Catalysed by hypoxanthine phosphoribosyltransferase: hpt; xanthine phosphoribosyltransferase: xpt (SABB_02245).
* dGMP <=> dGDP. ATP + dGMP <=> ADP + dGDP (R02090, EC 2.7.4.8). Catalysed by guanylate kinase: gmk.
* Uracil => UMP. UMP + Diphosphate <=> Uracil + 5-Phospho-alpha-D-ribose 1-diphosphate (R00966, EC 2.4.2.9). Catalysed by uracil phosphoribosyltransferase: upp (SABB_02437); pyrimidine operon attenuation protein / uracil phosphoribosyltransferase: pyrR (SABB_02821).
* Uridine => UMP. ATP + Uridine <=> ADP + UMP (R00964, EC 2.7.1.48). Catalysed by uridine kinase: udk (SABB_00529).
* Uridine => UMP. GTP + Uridine <=> GDP + UMP (R00968, EC 2.7.1.48). Catalysed by uridine kinase: udk.
* Uridine <=> Uracil. Uridine + Orthophosphate <=> Uracil + alpha-D-Ribose 1-phosphate (R01876, EC 2.4.2.2). Catalysed by pyrimidine-nucleoside phosphorylase: pdp (SABB_02461).
* Cytidine => CMP. ATP + Cytidine <=> ADP + CMP (R00513, EC 2.7.1.48). Catalysed by uridine kinase: udk.
* CMP <=> CDP. ATP + CMP <=> ADP + CDP (R00512, EC 2.7.4.25). Catalysed by CMP/dCMP kinase: cmk (SABB_00040).
* Cytidine => CMP. GTP + Cytidine <=> GDP + CMP (R00517, EC 2.7.1.48). Catalysed by uridine kinase: udk.
* Cytidine => Uridine. Cytidine + H2O <=> Uridine + Ammonia (R01878, EC 3.5.4.5). Catalysed by cytidine deaminase: cdd (SABB_00488).
* Cytidine <=> Cytosine. Cytidine + Orthophosphate <=> Cytosine + alpha-D-Ribose 1-phosphate (R02296, EC 2.4.2.2). Catalysed by pyrimidine-nucleoside phosphorylase: pdp.
* dCMP => dUMP. dCMP + H2O <=> dUMP + Ammonia (R01663, EC 3.5.4.12). Catalysed by dCMP deaminase: comEB (SABB_00507).
* dUMP => dUDP. ATP + dUMP <=> ADP + dUDP (R02098, EC 2.7.4.9). Catalysed by dTMP kinase: tmk.
* Deoxyuridine => dUMP. ATP + Deoxyuridine <=> ADP + dUMP (R02099, EC 2.7.1.21). Catalysed by thymidine kinase: tdk (SABB_03255).
* Deoxycytidine => dCMP. ATP + Deoxycytidine <=> ADP + dCMP (R01666, EC 2.7.1.74). Catalysed by deoxyadenosine/deoxycytidine kinase: dck (SABB_00607).
* dCMP <=> dCDP. ATP + dCMP <=> ADP + dCDP (R01665, EC 2.7.4.25). Catalysed by CMP/dCMP kinase: cmk.
* Deoxycytidine => Deoxyuridine. Deoxycytidine + H2O <=> Deoxyuridine + Ammonia (R02485, EC 3.5.4.5). Catalysed by cytidine deaminase: cdd.
* Thymidine => dTMP. ATP + Thymidine <=> ADP + dTMP (R01567, EC 2.7.1.21). Catalysed by thymidine kinase: tdk.
* Thymidine <=> Thymine. Thymidine + Orthophosphate <=> Thymine + 2-Deoxy-D-ribose 1-phosphate (R01570, EC 2.4.2.2). Catalysed by pyrimidine-nucleoside phosphorylase: pdp.
* Adenosine <=> Adenine. Adenosine + Orthophosphate <=> Adenine + alpha-D-Ribose 1-phosphate (R01561, EC 2.4.2.1). Catalysed by purine-nucleoside phosphorylase: deoD, SABB_02463; purine-nucleoside/S-methyl-5'-thioadenosine phosphorylase / adenosine deaminase: SABB_00317.
* Xanthine => Xanthosine 5'-phosphate. Xanthosine 5'-phosphate + Diphosphate <=> Xanthine + 5-Phospho-alpha-D-ribose 1-diphosphate (R02142, EC 2.4.2.22, 2.4.2.8). Catalysed by hypoxanthine phosphoribosyltransferase: hpt; xanthine phosphoribosyltransferase: xpt.
* Xanthosine <=> Xanthine. Xanthosine + Orthophosphate <=> Xanthine + alpha-D-Ribose 1-phosphate (R02297, EC 2.4.2.1). Catalysed by purine-nucleoside phosphorylase: deoD, SABB_02463.
* ATP => dATP. ATP + Formate <=> dATP + CO2 + H2O (R11634, EC 1.1.98.6). Catalysed by ribonucleoside-triphosphate reductase (formate): SABB_02026.
* GTP => dGTP. GTP + Formate <=> dGTP + CO2 + H2O (R11633, EC 1.1.98.6). Catalysed by ribonucleoside-triphosphate reductase (formate): SABB_02026.
* UTP => dUTP. UTP + Formate <=> dUTP + CO2 + H2O (R11635, EC 1.1.98.6). Catalysed by ribonucleoside-triphosphate reductase (formate): SABB_02026.
* CTP => dCTP. CTP + Formate <=> dCTP + CO2 + H2O (R11636, EC 1.1.98.6). Catalysed by ribonucleoside-triphosphate reductase (formate): SABB_02026.
* XTP => Xanthosine 5'-phosphate. XTP + H2O <=> Xanthosine 5'-phosphate + Diphosphate (R02720, EC 3.6.1.66). Catalysed by XTP/dITP diphosphohydrolase: SABB_00347.
* dIDP <=> dITP. ATP + dIDP <=> ADP + dITP (R03530, EC 2.7.4.6). Catalysed by nucleoside-diphosphate kinase: ndk.
* dITP => 2'-Deoxyinosine 5'-phosphate. dITP + H2O <=> 2'-Deoxyinosine 5'-phosphate + Diphosphate (R03531, EC 3.6.1.66). Catalysed by XTP/dITP diphosphohydrolase: SABB_00347.
* Deoxyinosine <=> Hypoxanthine. Deoxyinosine + Orthophosphate <=> Hypoxanthine + 2-Deoxy-D-ribose 1-phosphate (R02748, EC 2.4.2.1). Catalysed by purine-nucleoside phosphorylase: deoD, SABB_02463.
* IDP <=> ITP. ATP + IDP <=> ADP + ITP (R00722, EC 2.7.4.6). Catalysed by nucleoside-diphosphate kinase: ndk.
* dAMP <=> dADP. ATP + dAMP <=> ADP + dADP (R01547, EC 2.7.4.3). Catalysed by adenylate kinase: adk.
* Deoxyadenosine => dAMP. ATP + Deoxyadenosine <=> ADP + dAMP (R02089, EC 2.7.1.76). Catalysed by deoxyadenosine/deoxycytidine kinase: dck.
* Deoxyadenosine <=> Adenine. Deoxyadenosine + Orthophosphate <=> Adenine + 2-Deoxy-D-ribose 1-phosphate (R02557, EC 2.4.2.1). Catalysed by purine-nucleoside phosphorylase: deoD, SABB_02463.

## Modules complete in this genome
* Adenine ribonucleotide biosynthesis, IMP => ADP,ATP (M00049)
* Guanine ribonucleotide biosynthesis, IMP => GDP,GTP (M00050)
* Pyrimidine ribonucleotide biosynthesis, UMP => UDP/UTP,CDP/CTP (M00052)
* Deoxyribonucleotide biosynthesis, ADP/GDP/CDP/UDP => dATP/dGTP/dCTP/dUTP (M00053)
* Pyrimidine deoxyribonucleotide biosynthesis, UDP => dTTP (M00938)
